phycocyanobilin biosynthesis in an organism or community that the file does not name
Subsystem of Prokaryote_Universal (emmamglass/reconstructor), a genome-scale metabolic model of an organism or community that the file does not name. It holds 3 reactions.
The model file names no subsystems; reactions are grouped by the subsystem or pathway that their identifiers have in BiGG, VMH, KEGG or MetaCyc, so a group may be only a fragment of its pathway.

1. (3Z)-phycocyanobilin:ferredoxin oxidoreductase, EC 1.3.7.5
   (3Z)-Phycocyanobilin + Oxidized-ferredoxins ⇌ 4 H+ + Biliverdin + Reduced-ferredoxins  (cytosol)

2. rxn46161_c, EC 1.3.7.5
   (3Z)-Phycocyanobilin + 4 Oxidized-ferredoxins ⇌ 4 H+ + Biliverdin + 4 Reduced-ferredoxins  (cytosol)

3. rxn46230_c
   (3Z)-Phycocyanobilin ⇌ (2R,3E)-phycocyanobilin  (cytosol)